Pentose and glucuronate interconversions in an organism or community that the file does not name
Subsystem of AAA278O22_SEED_model (joshamilton/Hamilton_acI_2017), a genome-scale metabolic model of an organism or community that the file does not name. It holds 3 reactions and 3 genes.
The model file names no subsystems; reactions are grouped by the subsystem or pathway that their identifiers have in BiGG, VMH, KEGG or MetaCyc, so a group may be only a fragment of its pathway.

reaction | equation | compartment | EC | gene rule | PMID
rxn00196_c0: 2,5-dioxopentanoate:NADP+ 5-oxidoreductase | 2,5-Dioxopentanoate + NADP + H2O => 2 H+ + 2-Oxoglutarate + NADPH | cytosol_0 | 1.2.1.26 | AAA278O22_CDS_2116 | -
rxn01044_c0: D-Xylose ketol-isomerase | Xylose <=> D-Lyxulose | cytosol_0 | 5.3.1.5 | AAA278O22_CDS_1839 | -
rxn01199_c0: ATP:D-xylulose 5-phosphotransferase | ATP + D-Lyxulose <=> D-Xylulose5-phosphate + ADP | cytosol_0 | 2.7.1.17 | AAA278O22_CDS_2159 | -